One subsystem of AGORA2 Enterococcus faecalis M7, a genome-scale metabolic model of Enterococcus faecalis M7, version 2.01: 13 reactions and 20 genes.

1. Amide hydrolase
   Amide + H2O ⇌ R total + Ammonium  (cytosol)
   Genes: EFM7_RS04355 or WP_002413759.1

2. cyclic 2,3-diphosphoglycerate synthase
   2,3-bisphosphonato-D-glycerate(5-) + ATP + H+ ⇌ ADP + Cyclic 2,3-bisphospho-D-glycerate + phosphate  (cytosol)
   Genes: WP_002367570.1 or EFM7_RS15330

3. D-Glyceraldehyde 3-phosphate phosphatase
   L-arginine + Glyceraldehyde 3-phosphate ⇌ H+ + L-N2-(2-Carboxyethyl)arginine + phosphate  (cytosol)
   Genes: WP_002413270.1 or WP_002357969.1 or EFM7_RS12160 or EFM7_RS04480

4. Carboxylic Acid Dissociation, EC 4.2.1.1
   CO2 + H2O ⇌ H+ + Bicarbonate  (cytosol)
   Genes: WP_029693211.1

5. S-Adenosyl-L-Methionine:tRNA Guanine N7-Methyltransferase;, EC 2.1.1.33
   tRNA-Containing-N7-Methylguanine + S-Adenosyl-L-homocysteine + H+ ⇌ tRNA-Guanine + S-Adenosyl-L-methionine  (cytosol)
   Genes: WP_002413887.1 or WP_002413737.1

6. alcohol:NAD+ oxidoreductase
   2-Hydroxymethylnaphthalene + NAD+ ⇌ 2-Naphthaldehyde + H+ + NADH  (cytosol)
   Genes: EFM7_RS05640 or EFM7_RS12660 or WP_002359028.1 or WP_002382342.1 or EFM7_RS08435 or WP_002413867.1

7. alcohol:NAD+ oxidoreductase
   1-Hydroxymethylnaphthalene + NAD+ ⇌ 1-Naphthaldehyde + H+ + NADH  (cytosol)
   Genes: EFM7_RS08435 or WP_002382342.1 or WP_002413867.1 or EFM7_RS05640 or WP_002359028.1 or EFM7_RS12660

8. primary_alcohol:NAD+ oxidoreductase
   Primary alcohol + NAD+ ⇌ Aldehyde + H+ + NADH  (cytosol)
   Genes: EFM7_RS12660 or WP_002359028.1 or EFM7_RS05640 or WP_002413867.1 or EFM7_RS08435 or WP_002382342.1

9. [Acetyl-CoA carboxylase] phosphate phosphohydrolase
   [Acetyl-CoA carboxylase] phosphate + H2O ⇌ [Acetyl-CoA carboxylase] + H+ + phosphate  (cytosol)
   Genes: WP_002409173.1

10. Peroxidase (Multiple Substrates), EC 1.11.1.21, 1.11.1.6, 1.11.1.7
   Hydrogen peroxide + methanol → formaldehyde + 2 H2O  (cytosol)
   Genes: EFM7_RS12835

11. Secondary_alcohol:NAD+ oxidoreductase
   Secondary alcohol + NAD+ ⇌ H+ + Ketone + NADH  (cytosol)
   Genes: WP_002413867.1 or WP_002382342.1 or EFM7_RS08435 or WP_002359028.1 or EFM7_RS12660 or EFM7_RS05640

12. CTP:D-Tagatose 6-Phosphate 1-Phosphotransferase
   D-tagatofuranose 6-phosphate(2-) + CTP ⇌ D-tagatofuranose 1,6-bisphosphate(4-) + CDP + H+  (cytosol)
   Genes: EFM7_RS09265

13. ITP:D-Tagatose 6-Phosphate 1-Phosphotransferase
   D-tagatofuranose 6-phosphate(2-) + ITP(3-) ⇌ D-tagatofuranose 1,6-bisphosphate(4-) + H+ + IDP(3-)  (cytosol)
   Genes: EFM7_RS09265

Genes: EFM7_RS04355, WP_002413759.1, WP_002367570.1, EFM7_RS15330, WP_002413270.1, WP_002357969.1, EFM7_RS12160, EFM7_RS04480, WP_029693211.1, WP_002413887.1, WP_002413737.1, EFM7_RS05640, EFM7_RS12660, WP_002359028.1, WP_002382342.1, EFM7_RS08435, WP_002413867.1, WP_002409173.1, EFM7_RS12835, EFM7_RS09265

Subsystem: Miscellaneous